Porphyrin and chlorophyll metabolism in Bacteroides finegoldii DSM 17565
Subsystem of . (ModelSEED/MicrobiomeNotebooks), a genome-scale metabolic model of Bacteroides finegoldii DSM 17565. It holds 11 reactions and 4 genes.
The model file names no subsystems; reactions are grouped by the subsystem or pathway that their identifiers have in BiGG, VMH, KEGG or MetaCyc, so a group may be only a fragment of its pathway.

1. Hydroxymethylbilane hydro-lyase(cyclizing), EC 4.2.1.75
   Hydroxymethylbilane ⇌ H2O + UroporphyrinogenIII  (cytosol)
   Genes: DLBDDB_04215

2. ATP:cob(I)yrinic acid-a,c-diamide Cobeta-adenosyltransferase, EC 2.5.1.17
   ATP + H+ + Cob(I)yrinate diamide → Triphosphate + Adenosyl cobyrinate diamide  (cytosol)
   Genes: DLBDDB_01940

3. ATP:cob(I)alamin Co-beta-adenosyltransferase, EC 2.5.1.17
   ATP + Cbl ⇌ Calomide + Triphosphate  (cytosol)
   Genes: DLBDDB_01940

4. ATP:cobinamide Cobeta-adenosyltransferase, EC 2.5.1.17
   ATP + H+ + Cobinamide → Triphosphate + Adenosyl cobinamide  (cytosol)
   Genes: DLBDDB_01940

5. Adenosyl cobinamide kinase, EC 2.7.1.156
   ATP + Adenosyl cobinamide → Adenosyl cobinamide phosphate + ADP + H+  (cytosol)

6. Adenosyl cobinamide phosphate guanyltransferase, EC 2.7.7.62
   GTP + Adenosyl cobinamide phosphate → Adenosylcobinamide-GDP + PPi + H+  (cytosol)

7. Adenosylcobalamin 5'-phosphate synthase, EC 2.7.8.26
   alpha-Ribazole + Adenosylcobinamide-GDP → H+ + GMP + Calomide  (cytosol)

8. hydrogenobyrinic-acid-a,c-diamide:cobalt cobalt-ligase (ADP-forming), EC 6.6.1.2
   H2O + ATP + Co2+ + Hydrogenobyrinate diamide ⇌ ADP + Phosphate + 5 H+ + Cob(II)yrinate diamide  (cytosol)
   Genes: DLBDDB_11680

9. Bilirubin beta-diglucuronide glucuronosohydrolase, EC 1.-.-.-, 3.2.1.31
   2 H2O + Bilirubin-bisglucuronoside + 3 AH2 ⇌ 2 Glucuronate + D-Urobilinogen + 3 A  (cytosol)
   Genes: DLBDDB_07705

10. Nicotinate-nucleotide:dimethylbenzimidazole phospho-D-ribosyltransferase, EC 2.4.2.21
   Nicotinate ribonucleotide + Dimethylbenzimidazole → H+ + Niacin + alpha-Ribazole 5'-phosphate  (cytosol)

11. alpha-ribazole 5-phosphate phosphatase, EC 3.1.3.73
   alpha-Ribazole 5'-phosphate + H2O → alpha-Ribazole + Phosphate  (cytosol)